Vculicisfloridensis (maureencarey/paradigm): Purine metabolism
Organism: an organism or community that the file does not name
3 reactions and 2 genes.
The model file names no subsystems; reactions are grouped by the subsystem or pathway that their identifiers have in BiGG, VMH, KEGG or MetaCyc, so a group may be only a fragment of its pathway.

- ATP + IDP -> ADP + ITP in the cytosol. Nucleoside diphosphate kinase  ATPIDP (EC 2.7.4.6), encoded by VCUG_01003-t26_1-p1. Rhea 30348, 30349; KEGG R00722; MetaNetX MNXR101941.
- DGDP + H+ + Phosphoenolpyruvate -> DGTP + Pyruvate in the cytosol. DGTP:pyruvate 2-O-phosphotransferase, cytosol (EC 2.7.1.40), encoded by VCUG_00480-t26_1-p1. Rhea 30791, 30794; KEGG R01858; MetaNetX MNXR95613.
- DADP + H+ + Phosphoenolpyruvate -> DATP + Pyruvate in the cytosol. DATP:pyruvate O2-phosphotransferase Purine metabolism EC:2.7.1.40, no gene assigned. Rhea 30730, 30728; KEGG R01138; MetaNetX MNXR97145.

Genes: VCUG_01003-t26_1-p1, VCUG_00480-t26_1-p1